Pathway: Degradation of aromatic compounds - Elusimicrobium minutum
KEGG pathway emi01220
Organism: Elusimicrobium minutum (Prokaryotes > Bacteria > Elusimicrobiota > Elusimicrobium)
The steps and any description are KEGG's general ones. This genome's genes are matched to them by orthology.
Class: Pathway map

[Reactions]
* Acetaldehyde => Acetyl-CoA. Acetaldehyde + CoA + NAD+ <=> Acetyl-CoA + NADH + H+ (R00228, EC 1.2.1.10). Catalysed by acetaldehyde dehydrogenase / alcohol dehydrogenase: Emin_0755, Emin_0772.
* 2-Carboxy-2,5-dihydro-5-oxofuran-2-acetate => 2-Oxo-2,3-dihydrofuran-5-acetate. 2-Carboxy-2,5-dihydro-5-oxofuran-2-acetate <=> 2-Oxo-2,3-dihydrofuran-5-acetate + CO2 (R03470, EC 4.1.1.44). Catalysed by 4-carboxymuconolactone decarboxylase: Emin_0875.
* 1-Hydroxymethylnaphthalene => 1-Naphthaldehyde. 1-Hydroxymethylnaphthalene + NAD+ <=> 1-Naphthaldehyde + NADH + H+ (R06917, EC 1.1.1.1). Catalysed by acetaldehyde dehydrogenase / alcohol dehydrogenase: Emin_0755, Emin_0772.
* (2-Naphthyl)methanol => 2-Naphthaldehyde. (2-Naphthyl)methanol + NAD+ <=> 2-Naphthaldehyde + NADH + H+ (R06927, EC 1.1.1.1). Catalysed by acetaldehyde dehydrogenase / alcohol dehydrogenase: Emin_0755, Emin_0772.
